A KEGG organism pathway
Organism: Bacillus amyloliquefaciens CC178 (Prokaryotes > Bacteria > Bacilli > Bacillus)
Derived from the reference map by orthology, which does not show that the pathway is active here.
Only part of this genome's gene assignments is listed here.

## Reaction sequence 1
1) Pyruvate => (S)-2-Acetolactate. (S)-2-Acetolactate + CO2 <=> 2 Pyruvate (R00226, EC 2.2.1.6). Catalysed by acetolactate synthase I/III small subunit: U471_26330.
2) (S)-2-Acetolactate <=> 3-Hydroxy-3-methyl-2-oxobutanoic acid (R05071, EC 1.1.1.86). Catalysed by ketol-acid reductoisomerase: U471_26320.
3) 3-Hydroxy-3-methyl-2-oxobutanoic acid => (R)-2,3-Dihydroxy-3-methylbutanoate. (R)-2,3-Dihydroxy-3-methylbutanoate + NADP+ <=> 3-Hydroxy-3-methyl-2-oxobutanoic acid + NADPH + H+ (R04440, EC 1.1.1.86). Catalysed by ketol-acid reductoisomerase: U471_26320.
Alternative to steps 2-3: (S)-2-Acetolactate => (R)-2,3-Dihydroxy-3-methylbutanoate. (R)-2,3-Dihydroxy-3-methylbutanoate + NADP+ <=> (S)-2-Acetolactate + NADPH + H+ (R04439, EC 1.1.1.86). Catalysed by ketol-acid reductoisomerase: U471_26320.
4) (R)-2,3-Dihydroxy-3-methylbutanoate => 3-Methyl-2-oxobutanoic acid. (R)-2,3-Dihydroxy-3-methylbutanoate <=> 3-Methyl-2-oxobutanoic acid + H2O (R04441, EC 4.2.1.9). Catalysed by dihydroxy-acid dehydratase: U471_20620.
5) 3-Methyl-2-oxobutanoic acid <=> L-Valine. L-Valine + 2-Oxoglutarate <=> 3-Methyl-2-oxobutanoic acid + L-Glutamate (R01214, EC 2.6.1.42). Catalysed by branched-chain amino acid aminotransferase: U471_37220.
6) New starting compound: 2-Oxobutanoate => (S)-2-Aceto-2-hydroxybutanoate. Pyruvate + 2-Oxobutanoate <=> (S)-2-Aceto-2-hydroxybutanoate + CO2 (R08648, EC 2.2.1.6). Catalysed by acetolactate synthase I/III small subunit: U471_26330.
7) (S)-2-Aceto-2-hydroxybutanoate <=> (R)-3-Hydroxy-3-methyl-2-oxopentanoate (R05069, EC 1.1.1.86). Catalysed by ketol-acid reductoisomerase: U471_26320.
8) (R)-3-Hydroxy-3-methyl-2-oxopentanoate => (R)-2,3-Dihydroxy-3-methylpentanoate. (R)-2,3-Dihydroxy-3-methylpentanoate + NADP+ <=> (R)-3-Hydroxy-3-methyl-2-oxopentanoate + NADPH + H+ (R05068, EC 1.1.1.86). Catalysed by ketol-acid reductoisomerase: U471_26320.
9) (R)-2,3-Dihydroxy-3-methylpentanoate => (S)-3-Methyl-2-oxopentanoic acid. (R)-2,3-Dihydroxy-3-methylpentanoate <=> (S)-3-Methyl-2-oxopentanoic acid + H2O (R05070, EC 4.2.1.9). Catalysed by dihydroxy-acid dehydratase: U471_20620.
10) (S)-3-Methyl-2-oxopentanoic acid <=> L-Isoleucine. L-Isoleucine + 2-Oxoglutarate <=> (S)-3-Methyl-2-oxopentanoic acid + L-Glutamate (R02199, EC 2.6.1.42). Catalysed by branched-chain amino acid aminotransferase: U471_37220.

## Reaction sequence 2
1) Oxaloacetate + Acetyl-CoA => Citrate. Citrate + CoA <=> Acetyl-CoA + H2O + Oxaloacetate (R00351, EC 2.3.3.1, 2.3.3.5). Catalysed by citrate synthase: U471_09520, U471_23170; 2-methylcitrate synthase: U471_27220.
2) Citrate => Isocitrate. Citrate <=> cis-Aconitate + H2O (R01325, EC 4.2.1.3). Catalysed by aconitate hydratase A / 2-methylisocitrate dehydratase: U471_18330. Then: Isocitrate <=> cis-Aconitate + H2O (R01900, EC 4.2.1.3). Catalysed by aconitate hydratase A / 2-methylisocitrate dehydratase: U471_18330. Alternatively: Citrate <=> Isocitrate (R01324, EC 4.2.1.3). Catalysed by aconitate hydratase A / 2-methylisocitrate dehydratase: U471_18330.
3) Isocitrate => 2-Oxoglutarate. Isocitrate + NADP+ <=> Oxalosuccinate + NADPH + H+ (R01899, EC 1.1.1.42). Catalysed by isocitrate dehydrogenase: U471_27210. Then: Oxalosuccinate <=> 2-Oxoglutarate + CO2 (R00268, EC 1.1.1.42). Catalysed by isocitrate dehydrogenase: U471_27210. Alternatively: Isocitrate + NADP+ <=> 2-Oxoglutarate + CO2 + NADPH + H+ (R00267, EC 1.1.1.42). Catalysed by isocitrate dehydrogenase: U471_27210.

## Reaction sequence 3
1) L-Glutamate => N-Acetyl-L-glutamate. Acetyl-CoA + L-Glutamate <=> CoA + N-Acetyl-L-glutamate (R00259, EC 2.3.1.1). Catalysed by glutamate N-acetyltransferase / amino-acid N-acetyltransferase: U471_11150.
2) N-Acetyl-L-glutamate => N-Acetyl-L-glutamate 5-phosphate. ATP + N-Acetyl-L-glutamate <=> ADP + N-Acetyl-L-glutamate 5-phosphate (R02649, EC 2.7.2.8). Catalysed by acetylglutamate kinase: U471_11160.
3) N-Acetyl-L-glutamate 5-phosphate => N-Acetyl-L-glutamate 5-semialdehyde. N-Acetyl-L-glutamate 5-semialdehyde + Orthophosphate + NADP+ <=> N-Acetyl-L-glutamate 5-phosphate + NADPH + H+ (R03443, EC 1.2.1.38). Catalysed by N-acetyl-gamma-glutamyl-phosphate reductase: U471_11140.
4) N-Acetyl-L-glutamate 5-semialdehyde => N-Acetylornithine. N-Acetylornithine + 2-Oxoglutarate <=> N-Acetyl-L-glutamate 5-semialdehyde + L-Glutamate (R02283, EC 2.6.1.11). Catalysed by acetylornithine/N-succinyldiaminopimelate aminotransferase: U471_11170.
5) N-Acetylornithine => L-Ornithine. N-Acetylornithine + H2O <=> Acetate + L-Ornithine (R00669, EC 3.5.1.16). Catalysed by acetylornithine deacetylase: U471_20170. Alternatively: N-Acetylornithine + L-Glutamate <=> L-Ornithine + N-Acetyl-L-glutamate (R02282, EC 2.3.1.35). Catalysed by glutamate N-acetyltransferase / amino-acid N-acetyltransferase: U471_11150.

## Reaction sequence 4
1) 3-Methyl-2-oxobutanoic acid + Acetyl-CoA => alpha-Isopropylmalate. alpha-Isopropylmalate + CoA <=> Acetyl-CoA + 3-Methyl-2-oxobutanoic acid + H2O (R01213, EC 2.3.3.13). Catalysed by 2-isopropylmalate synthase: U471_26310.
2) alpha-Isopropylmalate => (2R,3S)-3-Isopropylmalate. alpha-Isopropylmalate <=> 2-Isopropylmaleate + H2O (R03968, EC 4.2.1.33). Catalysed by 3-isopropylmalate/(R)-2-methylmalate dehydratase large subunit: U471_26290; 3-isopropylmalate/(R)-2-methylmalate dehydratase small subunit: U471_26280. Then: (2R,3S)-3-Isopropylmalate <=> 2-Isopropylmaleate + H2O (R04001, EC 4.2.1.33). Catalysed by 3-isopropylmalate/(R)-2-methylmalate dehydratase large subunit: U471_26290; 3-isopropylmalate/(R)-2-methylmalate dehydratase small subunit: U471_26280.
3) (2R,3S)-3-Isopropylmalate => 4-Methyl-2-oxopentanoate. (2R,3S)-3-Isopropylmalate + NAD+ <=> (2S)-2-Isopropyl-3-oxosuccinate + NADH + H+ (R04426, EC 1.1.1.85). Catalysed by 3-isopropylmalate dehydrogenase: U471_26300. Then: 4-Methyl-2-oxopentanoate + CO2 <=> (2S)-2-Isopropyl-3-oxosuccinate (R01652). Non-enzymatic.

## Reaction sequence 5 (genes listed for only part of it)
1) Pyruvate => (R)-2-Methylmalate. Reaction R07399.
2) (R)-2-Methylmalate => 2-Methylmaleate. (R)-2-Methylmalate <=> 2-Methylmaleate + H2O (R03896, EC 4.2.1.35). Catalysed by 3-isopropylmalate/(R)-2-methylmalate dehydratase large subunit: U471_26290; 3-isopropylmalate/(R)-2-methylmalate dehydratase small subunit: U471_26280.
3) 2-Methylmaleate => D-erythro-3-Methylmalate. 2-Methylmaleate + H2O <=> D-erythro-3-Methylmalate (R03898, EC 4.2.1.35). Catalysed by 3-isopropylmalate/(R)-2-methylmalate dehydratase large subunit: U471_26290; 3-isopropylmalate/(R)-2-methylmalate dehydratase small subunit: U471_26280.
4) D-erythro-3-Methylmalate => 2-Oxobutanoate. 2-Oxobutanoate + CO2 + NADH + H+ <=> D-erythro-3-Methylmalate + NAD+ (R00994, EC 1.1.1.85). Catalysed by 3-isopropylmalate dehydrogenase: U471_26300.

## Further reactions
L-Aspartate => 4-Phospho-L-aspartate. ATP + L-Aspartate <=> ADP + 4-Phospho-L-aspartate (R00480, EC 2.7.2.4). Catalysed by aspartate kinase: U471_26510.
4-Phospho-L-aspartate => L-Aspartate 4-semialdehyde. L-Aspartate 4-semialdehyde + Orthophosphate + NADP+ <=> 4-Phospho-L-aspartate + NADPH + H+ (R02291, EC 1.2.1.11). Catalysed by aspartate-semialdehyde dehydrogenase: U471_16990.
Links 2-Oxoglutarate + L-Phenylalanine and L-Glutamate + Phenylpyruvate. L-Phenylalanine + 2-Oxoglutarate <=> Phenylpyruvate + L-Glutamate (R00694, EC 2.6.1.1). Catalysed by aspartate aminotransferase: U471_21160; aspartate aminotransferase: U471_09630.
Links 2-Oxoglutarate + L-Tyrosine and L-Glutamate + 3-(4-Hydroxyphenyl)pyruvate. L-Tyrosine + 2-Oxoglutarate <=> 3-(4-Hydroxyphenyl)pyruvate + L-Glutamate (R00734, EC 2.6.1.1). Catalysed by aspartate aminotransferase: U471_21160; aspartate aminotransferase: U471_09630.
2-Oxoglutarate => Succinyl-CoA. 2-Oxoglutarate + CoA + NAD+ <=> Succinyl-CoA + CO2 + NADH + H+ (R08549, EC 1.2.1.105). Catalysed by 2-oxoglutarate dehydrogenase E1 component: U471_19720; dihydrolipoyl dehydrogenase: U471_23090; 2-oxoglutarate dehydrogenase E2 component (dihydrolipoamide succinyltransferase): U471_19710.
2-Oxoadipate => Glutaryl-CoA. 2-Oxoadipate + CoA + NAD+ <=> Glutaryl-CoA + CO2 + NADH + H+ (R01933, EC 1.2.1.-). Catalysed by dihydrolipoyl dehydrogenase: U471_23090; 2-oxoglutarate dehydrogenase E2 component (dihydrolipoamide succinyltransferase): U471_19710.
2-Oxoadipate <=> L-2-Aminoadipate. L-2-Aminoadipate + 2-Oxoglutarate <=> 2-Oxoadipate + L-Glutamate (R01939, EC 2.6.1.39). Catalysed by 2-aminoadipate transaminase: U471_32680.
Pyruvate => Acetyl-CoA. Pyruvate + CoA + NAD+ <=> Acetyl-CoA + CO2 + NADH + H+ (R00209, EC 1.2.1.104). Catalysed by pyruvate dehydrogenase E1 component subunit alpha: U471_14750; pyruvate dehydrogenase E1 component subunit beta: U471_14760; dihydrolipoyl dehydrogenase: U471_23090; pyruvate dehydrogenase E2 component (dihydrolipoyllysine-residue acetyltransferase): U471_08160.
(S)-2-Acetolactate => (R)-Acetoin. (S)-2-Acetolactate <=> (R)-Acetoin + CO2 (R02948, EC 4.1.1.5). Catalysed by acetolactate decarboxylase: U471_34500.
3-Methyl-2-oxobutanoic acid => 2-Methylpropanoyl-CoA. 3-Methyl-2-oxobutanoic acid + CoA + NAD+ <=> 2-Methylpropanoyl-CoA + CO2 + NADH + H+ (R01210, EC 1.2.1.25). Catalysed by 2-oxoisovalerate dehydrogenase E1 component subunit alpha: U471_23080; 2-oxoisovalerate dehydrogenase E1 component subunit beta: U471_23070; dihydrolipoyl dehydrogenase: U471_23090; 2-oxoisovalerate dehydrogenase E2 component (dihydrolipoyl transacylase): U471_23060.
2-Oxobutanoate <=> (S)-2-Aminobutanoate. (S)-2-Aminobutanoate + 2-Oxoglutarate <=> 2-Oxobutanoate + L-Glutamate (R10991, EC 2.6.1.42). Catalysed by branched-chain amino acid aminotransferase: U471_37220.
(S)-3-Methyl-2-oxopentanoic acid => (S)-2-Methylbutanoyl-CoA. (S)-3-Methyl-2-oxopentanoic acid + CoA + NAD+ <=> (S)-2-Methylbutanoyl-CoA + CO2 + NADH + H+ (R03171, EC 1.2.1.25). Catalysed by 2-oxoisovalerate dehydrogenase E1 component subunit alpha: U471_23080; 2-oxoisovalerate dehydrogenase E1 component subunit beta: U471_23070; dihydrolipoyl dehydrogenase: U471_23090; 2-oxoisovalerate dehydrogenase E2 component (dihydrolipoyl transacylase): U471_23060.
Oxaloacetate <=> L-Aspartate. L-Aspartate + 2-Oxoglutarate <=> Oxaloacetate + L-Glutamate (R00355, EC 2.6.1.1). Catalysed by aspartate aminotransferase: U471_21160; aspartate aminotransferase: U471_09630.
alpha-Isopropylmalate => (2R,3S)-3-Isopropylmalate. (2R,3S)-3-Isopropylmalate <=> alpha-Isopropylmalate (R10170, EC 4.2.1.33). Catalysed by 3-isopropylmalate/(R)-2-methylmalate dehydratase large subunit: U471_26290; 3-isopropylmalate/(R)-2-methylmalate dehydratase small subunit: U471_26280.
(2R,3S)-3-Isopropylmalate => 4-Methyl-2-oxopentanoate. (2R,3S)-3-Isopropylmalate + NAD+ <=> 4-Methyl-2-oxopentanoate + CO2 + NADH + H+ (R10052, EC 1.1.1.85). Catalysed by 3-isopropylmalate dehydrogenase: U471_26300.
4-Methyl-2-oxopentanoate <=> L-Leucine. L-Leucine + 2-Oxoglutarate <=> 4-Methyl-2-oxopentanoate + L-Glutamate (R01090, EC 2.6.1.42). Catalysed by branched-chain amino acid aminotransferase: U471_37220.
4-Methyl-2-oxopentanoate => 3-Methylbutanoyl-CoA. 4-Methyl-2-oxopentanoate + CoA + NAD+ <=> 3-Methylbutanoyl-CoA + CO2 + NADH + H+ (R01651, EC 1.2.1.25). Catalysed by 2-oxoisovalerate dehydrogenase E1 component subunit alpha: U471_23080; 2-oxoisovalerate dehydrogenase E1 component subunit beta: U471_23070; dihydrolipoyl dehydrogenase: U471_23090; 2-oxoisovalerate dehydrogenase E2 component (dihydrolipoyl transacylase): U471_23060.
L-Alanine <=> Pyruvate. L-Alanine + Glyoxylate <=> Pyruvate + Glycine (R00369, EC 2.6.1.-). Catalysed by 2-aminoadipate transaminase: U471_32680.
2-(2'-Methylthio)ethylmalic acid <=> 3-(2'-Methylthio)ethylmalic acid (R08620, EC 4.2.1.170). Catalysed by 3-isopropylmalate/(R)-2-methylmalate dehydratase large subunit: U471_26290.
Links 2-Oxo-5-methylthiopentanoic acid and Homomethionine. 2-Oxo-5-methylthiopentanoic acid + L-Amino acid <=> Homomethionine + 2-Oxo acid (R08622, EC 2.6.1.-). Catalysed by branched-chain amino acid aminotransferase: U471_37220.
2-(3'-Methylthio)propylmalic acid <=> 3-(3'-Methylthio)propylmalic acid (R08624, EC 4.2.1.170). Catalysed by 3-isopropylmalate/(R)-2-methylmalate dehydratase large subunit: U471_26290.
Links 2-Oxo-6-methylthiohexanoic acid and Dihomomethionine. 2-Oxo-6-methylthiohexanoic acid + L-Amino acid <=> Dihomomethionine + 2-Oxo acid (R08626, EC 2.6.1.-). Catalysed by branched-chain amino acid aminotransferase: U471_37220.
2-(4'-Methylthio)butylmalic acid <=> 3-(4'-Methylthio)butylmalic acid (R08628, EC 4.2.1.170). Catalysed by 3-isopropylmalate/(R)-2-methylmalate dehydratase large subunit: U471_26290.
2-(5'-Methylthio)pentylmalic acid <=> 3-(5'-Methylthio)pentylmalic acid (R08634, EC 4.2.1.170). Catalysed by 3-isopropylmalate/(R)-2-methylmalate dehydratase large subunit: U471_26290.
2-(6'-Methylthio)hexylmalic acid <=> 3-(6'-Methylthio)hexylmalic acid (R08641, EC 4.2.1.170). Catalysed by 3-isopropylmalate/(R)-2-methylmalate dehydratase large subunit: U471_26290.
2-(7'-Methylthio)heptylmalic acid <=> 3-(7'-Methylthio)heptylmalic acid (R08645, EC 4.2.1.170). Catalysed by 3-isopropylmalate/(R)-2-methylmalate dehydratase large subunit: U471_26290.

The pathway described above: 2-Oxocarboxylic acid metabolism - Bacillus amyloliquefaciens CC178
KEGG pathway bamc01210
Class: Pathway map

2-Oxocarboxylic acids, also called 2-oxo acids and alpha-keto acids, are the most elementary set of metabolites that includes pyruvate (2-oxopropanoate), 2-oxobutanoate, oxaloacetate (2-oxosuccinate) and 2-oxoglutarate. This diagram illustrates the architecture of chain extension and modification reaction modules for 2-oxocarboxylic acids. The chain extension module RM001 is a tricarboxylic pathway where acetyl-CoA derived carbon is used to extend the chain length by one. The chain modification modules RM002 (including RM032) and RM033, together with a reductive amination step (RC00006 or RC00036), generate basic and branched-chain amino acids, respectively. The modification module RM030 is used in the biosynthesis of glucosinolates, a class of plant secondary metabolites, for conversion to oxime followed by addition of thio-glucose moiety. Furthermore, the chain extension from 2-oxoadipate to 2-oxosuberate is followed by coenzyme B biosynthesis in methonogenic archaea.

## Modules complete in this genome
Valine/isoleucine biosynthesis, pyruvate => valine / 2-oxobutanoate => isoleucine (M00019)
Ornithine biosynthesis, glutamate => ornithine (M00028)
Citrate cycle, first carbon oxidation, oxaloacetate => 2-oxoglutarate (M00010)
Citrate cycle, second carbon oxidation, 2-oxoglutarate => oxaloacetate (M00011)
Leucine biosynthesis, 2-oxoisovalerate => 2-oxoisocaproate (M00432)
Pyruvate oxidation, pyruvate => acetyl-CoA (M00307)
